One subsystem of AGORA2 Lactobacillus curvatus JCM 1096 DSM 20019, a genome-scale metabolic model of Lactobacillus curvatus JCM 1096 DSM 20019, version 2.01: 4 reactions and 3 genes.
Reactions are grouped by the subsystem they have in other AGORA2 strains.

1. Cytosine Deaminase, EC 3.5.4.1
   cytosine + H2O + H+ -> Ammonium + uracil  (cytoplasm)
   Genes: FC08_RS00210

2. DCMP Deaminase, EC 3.5.4.12
   dCMP + H2O + H+ <-> dUMP + Ammonium  (cytoplasm)
   Genes: FC08_RS01730

3. DUTP Diphosphatase, EC 3.6.1.-, 3.6.1.23, 3.6.1.9
   dUTP + H2O -> dUMP + H+ + Diphosphate  (cytoplasm)
   Genes: FC08_RS07425

4. 5-Methylcytosine aminohydrolase, EC 3.5.4.1
   5-Methylcytosine + H2O + H+ -> Ammonium + Thymine  (cytoplasm)
   Genes: FC08_RS00210

Subsystem: Pyrimidine catabolism